One subsystem of Path2Models BMID000000141576, a genome-scale metabolic model of Listeria monocytogenes serovar 1/2a (strain ATCC BAA-679 / EGD-e): 36 reactions and 39 genes.
The model assigns no subsystems; reactions are grouped by the KEGG pathway of their KEGG reaction, so a group may be only a fragment of its pathway. Arrows are two-way because the pipeline did not curate directions.

1. L-Glutamate:ammonia ligase (ADP-forming), EC 6.3.1.2
   H(+) + L-glutamine zwitterion + ADP + phosphate ⇌ NH4(+) + ATP + L-glutamate  (intracellular)
   Genes: glnA

2. L-Glutamate:NADP+ oxidoreductase (deaminating), EC 1.4.1.13, 1.4.1.2, 1.4.1.3, 1.4.1.4
   H2O + NADP(+) + L-glutamate ⇌ H(+) + NH4(+) + 2-oxoglutarate + NADPH  (intracellular)
   Genes: lmo0560 or gltD or lmo1734 or aspB or MetaCyc_LMO0560_MONOMER

3. N2-Acetyl-L-ornithine:2-oxoglutarate aminotransferase, EC 2.6.1.11
   2-oxoglutarate + N(2)-acetyl-L-ornithine zwitterion ⇌ 2-acetamido-5-oxopentanoate + L-glutamate  (intracellular)
   Genes: argD

4. N-acetyl-L-glutamate-5-semialdehyde:NADP+ 5-oxidoreductase (phosphrylating), EC 1.2.1.38
   H(+) + N-acetyl-L-gamma-glutamyl phosphate(3-) + NADPH ⇌ 2-acetamido-5-oxopentanoate + NADP(+) + phosphate  (intracellular)
   Genes: argC

5. L-Proline:NADP+ 5-oxidoreductase, EC 1.5.1.2
   2 H(+) + (S)-1-pyrroline-5-carboxylate + NADPH ⇌ L-proline + NADP(+)  (intracellular)
   Genes: proC or lmo1387 or MetaCyc_LMO1387_MONOMER or MetaCyc_LMO0396_MONOMER

6. trans-4-Hydroxy-L-proline:NADP+ 5-oxidoreductase, EC 1.5.1.12, 1.5.1.2
   H(+) + H(+) + NADPH + 1-pyrroline-3-hydroxy-5-carboxylate ⇌ NADP(+) + trans-4-hydroxy-L-proline zwitterion  (intracellular)
   Genes: proC or lmo1387

7. trans-4-Hydroxy-L-proline:NAD+ 5-oxidoreductase, EC 1.5.1.12, 1.5.1.2
   H(+) + H(+) + NADH(2-) + 1-pyrroline-3-hydroxy-5-carboxylate ⇌ NAD(+) + trans-4-hydroxy-L-proline zwitterion  (intracellular)
   Genes: proC or lmo1387

8. trans-4-Hydroxy-L-proline:(acceptor) oxidoreductase, EC 1.5.-.-, 1.5.1.12, 1.5.99.8
   H(+) + FADH2 + 1-pyrroline-3-hydroxy-5-carboxylate ⇌ trans-4-hydroxy-L-proline zwitterion + FAD  (intracellular)
   Genes: proC or lmo1387

9. L-Proline:NAD+ 5-oxidoreductase, EC 1.5.1.2, 1.5.99.8
   H(+) + H(+) + NADH(2-) + (S)-1-pyrroline-5-carboxylate ⇌ L-proline + NAD(+)  (intracellular)
   Genes: proC or lmo1387

10. L-glutamate:NAD+ oxidoreductase (deaminating), EC 1.4.1.2, 1.4.1.3, 1.4.1.4
   H2O + NAD(+) + L-glutamate ⇌ H(+) + NADH(2-) + NH4(+) + 2-oxoglutarate  (intracellular)
   Genes: lmo0560 or gltD or lmo1734 or aspB

11. L-erythro-4-hydroxyglutamate:2-oxoglutarate aminotransferase, EC 2.6.1.1, 2.6.1.23
   2-oxoglutarate + 4-hydroxy-L-glutamate(1-) ⇌ L-glutamate + D-4-hydroxy-2-oxoglutarate  (intracellular)
   Genes: aspB or daaA

12. D-Aspartate:2-oxoglutarate aminotransferase, EC 2.6.1.21
   4-hydroxy-L-glutamate(1-) + oxaloacetate ⇌ D-4-hydroxy-2-oxoglutarate + D-aspartate(1-)  (intracellular)
   Genes: daaA or aspB

13. D-4-Hydroxy-2-oxoglutarate glyoxylate-lyase, EC 4.1.1.3, 4.1.2.14, 4.1.3.16
   pyruvate + glyoxylate ⇌ D-4-hydroxy-2-oxoglutarate  (intracellular)
   Genes: lmo1969

14. acetyl-CoA:L-glutamate N-acetyltransferase, EC 2.1.4.1, 2.3.1.1
   H(+) + CoA + N-acetyl-L-glutamate(2-) ⇌ acetyl-CoA(4-) + L-glutamate  (intracellular)
   Genes: argJ

15. acetyl-CoA:putrescine N-acetyltransferase, EC 2.3.1.57
   H(+) + N-acetylputrescinium + CoA ⇌ putrescine + acetyl-CoA(4-)  (intracellular)
   Genes: lmo0009 or lmo2400

16. N-Acetylputrescine acetylhydrolase, EC 3.5.1.62
   putrescine + acetate ⇌ N-acetylputrescinium + H2O  (intracellular)
   Genes: lmo0009 or lmo2400

17. N2-Acetyl-L-ornithine:L-glutamate N-acetyltransferase, EC 2.3.1.35
   L-ornithinium(1+) + N-acetyl-L-glutamate(2-) ⇌ N(2)-acetyl-L-ornithine zwitterion + L-glutamate  (intracellular)
   Genes: argJ

18. N2-Acetyl-L-ornithine amidohydrolase, EC 3.5.1.14, 3.5.1.16
   H2O + N(2)-acetyl-L-ornithine zwitterion ⇌ L-ornithinium(1+) + acetate  (intracellular)
   Genes: argJ

19. Carbamoyl-phosphate:L-ornithine carbamoyltransferase, EC 2.1.3.3
   H(+) + L-citrulline zwitterion + phosphate ⇌ L-ornithinium(1+) + carbamoyl phosphate(2-)  (intracellular)
   Genes: argF or MetaCyc_LMO0036_MONOMER

20. ATP:carbamate phosphotransferase, EC 2.7.2.2
   2 H(+) + carbamoyl phosphate(2-) + ADP ⇌ CO(2) + NH4(+) + ATP  (intracellular)
   Genes: lmo0039 or MetaCyc_LMO0039_MONOMER

21. Carbon-dioxide:ammonia ligase (ADP-forming,carbamate-phosphorylating), EC 6.3.4.16
   3 H(+) + carbamoyl phosphate(2-) + 2 ADP + phosphate ⇌ CO(2) + NH4(+) + H2O + 2 ATP  (intracellular)
   Genes: lmo0039

22. 4-Guanidinobutanamide amidohydrolase, EC 3.5.1.4
   H2O + 4-guanidiniumylbutanamide(1+) ⇌ 4-guanidinobutanoic acid zwitterion + NH4(+)  (intracellular)
   Genes: lmo0849

23. Agmatine iminohydrolase, EC 3.5.3.12
   H2O + agmatinium(2+) ⇌ N-carbamoylputrescinium(1+) + NH4(+)  (intracellular)
   Genes: lmo0038 or lmo0040

24. L-Arginine iminohydrolase, EC 3.5.3.15, 3.5.3.6
   H2O + L-argininium(1+) ⇌ NH4(+) + L-citrulline zwitterion  (intracellular)
   Genes: lmo0043 or MetaCyc_LMO0043_MONOMER

25. L-Citrulline:L-aspartate ligase (AMP-forming), EC 6.3.4.5
   H(+) + diphosphate(3-) + AMP + (N(omega)-L-arginino)succinate(1-) ⇌ L-citrulline zwitterion + ATP + L-aspartate(1-)  (intracellular)
   Genes: argG or MetaCyc_LMO2090_MONOMER

26. L-Arginine,NADPH:oxygen oxidoreductase (nitric-oxide-forming), EC 1.14.13.165, 1.14.13.39
   4 H2O + 2 L-citrulline zwitterion + 2 nitric oxide + 3 NADP(+) ⇌ H(+) + 4 dioxygen + 3 NADPH + 2 L-argininium(1+)  (intracellular)
   Genes: lmo0043

27. 2-(Nomega-L-arginino)succinate arginine-lyase (fumarate-forming), EC 4.3.2.1
   L-argininium(1+) + fumarate(2-) ⇌ (N(omega)-L-arginino)succinate(1-)  (intracellular)
   Genes: argH or MetaCyc_LMO2091_MONOMER

28. ATP:L-arginine Nomega-phosphotransferase, EC 2.7.3.3
   H(+) + N(omega)-phosphonato-L-arginine + ADP ⇌ ATP + L-argininium(1+)  (intracellular)
   Genes: MetaCyc_LMO0231_MONOMER

29. L-Glutamine amidohydrolase, EC 1.4.1.13, 1.4.7.1, 3.5.1.2, 3.5.1.38, 4.3.3.6, 6.3.5.4, 6.3.5.5
   H2O + L-glutamine zwitterion ⇌ NH4(+) + L-glutamate  (intracellular)
   Genes: glnA

30. ATP:L-glutamate 5-phosphotransferase, EC 2.7.2.11
   ATP + L-glutamate ⇌ L-gamma-glutamyl phosphate(2-) + ADP  (intracellular)
   Genes: proB or MetaCyc_LMO1260_MONOMER

31. L-glutamate-5-semialdehyde:NADP+ 5-oxidoreductase (phosphorylating), EC 1.2.1.41
   H(+) + L-gamma-glutamyl phosphate(2-) + NADPH ⇌ L-glutamic 5-semialdehyde zwitterion + NADP(+) + phosphate  (intracellular)
   Genes: proA or MetaCyc_LMO1259_MONOMER

32. R03314
   H(+) + H2O + (S)-1-pyrroline-5-carboxylate ⇌ L-glutamic 5-semialdehyde zwitterion  (intracellular)

33. L-proline:(acceptor) oxidoreductase, EC 1.5.99.8
   H(+) + AH2 + (S)-1-pyrroline-5-carboxylate ⇌ L-proline + an oxidized electron acceptor  (intracellular)
   Genes: proC or lmo1387

34. ATP:N-acetyl-L-glutamate 5-phosphotransferase, EC 2.7.2.8
   ATP + N-acetyl-L-glutamate(2-) ⇌ N-acetyl-L-gamma-glutamyl phosphate(3-) + ADP  (intracellular)
   Genes: argB

35. Creatinine amidohydrolase, EC 3.5.2.10
   creatinine + H2O ⇌ creatine zwitterion  (intracellular)
   Genes: lmo2647 or MetaCyc_LMO2647_MONOMER

36. Creatine amidinohydrolase, EC 3.5.3.3
   H2O + creatine zwitterion ⇌ urea + sarcosine  (intracellular)
   Genes: MetaCyc_LMO1578_MONOMER

Subsystem: Arginine and proline metabolism